Lactobacillus reuteri strain KLR3005 (Tjmoutinho/Lactobacillus): Phenylpropanoid biosynthesis
Organism: Limosilactobacillus reuteri
4 reactions and 1 gene.
The model file names no subsystems; reactions are grouped by the subsystem or pathway that their identifiers have in BiGG, VMH, KEGG or MetaCyc, so a group may be only a fragment of its pathway.

1. sinapoyl aldehyde:NAD oxidoreductase, EC 1.2.1.68
   H2O + NAD + Sinapaldehyde <=> NADH + 2 H+ + Sinapate  (cytosol)
   Genes: 1598_._302_._peg_._2226

2. sinapoyl aldehyde:NADP oxidoreductase, EC 1.2.1.68
   H2O + NADP + Sinapaldehyde <=> NADPH + 2 H+ + Sinapate  (cytosol)
   Genes: 1598_._302_._peg_._2226

3. Coniferyl aldehyde:NAD oxidoreductase, EC 1.2.1.68
   H2O + NAD + Ferulaldehyde <=> NADH + 2 H+ + Ferulate  (cytosol)
   Genes: 1598_._302_._peg_._2226

4. Coniferyl aldehyde:NADP oxidoreductase, EC 1.2.1.68
   H2O + NADP + Ferulaldehyde <=> NADPH + 2 H+ + Ferulate  (cytosol)
   Genes: 1598_._302_._peg_._2226